Path2Models BMID000000142451: Alanine, aspartate and glutamate metabolism
Organism: Streptomyces albus J1074
29 reactions and 34 genes.
The model assigns no subsystems; reactions are grouped by the KEGG pathway of their KEGG reaction, so a group may be only a fragment of its pathway. Arrows are two-way because the pipeline did not curate directions.

- H2O + L-glutamine zwitterion + 5-phosphoribosyl diphosphate ⇌ diphosphate(3-) + 5-phosphonato-D-ribosylaminium(1-) + L-glutamate in the intracellular. 5-phosphoribosylamine:diphosphate phospho-alpha-D-ribosyltransferase (glutamate-amidating) (EC 2.4.2.14), encoded by XNR_2842.
- H2O + 2 ATP + L-glutamine zwitterion + bicarbonate ⇌ 2 H(+) + carbamoyl phosphate(2-) + 2 ADP + L-glutamate + phosphate in the intracellular. hydrogen-carbonate:L-glutamine amido-ligase (ADP-forming, carbamate-phosphorylating) (EC 6.3.5.5), encoded by XNR_5367 or XNR_5368.
- H(+) + N-carbamoyl-L-aspartate(2-) + phosphate ⇌ carbamoyl phosphate(2-) + L-aspartate(1-) in the intracellular. carbamoyl-phosphate:L-aspartate carbamoyltransferase (EC 2.1.3.2), encoded by XNR_5364.
- H(+) + IMP(2-) + L-aspartate(1-) + GTP ⇌ 2 H(+) + GDP(2-) + N(6)-(1,2-dicarboxylatoethyl)-AMP(4-) + phosphate in the intracellular. IMP:L-aspartate ligase (GDP-forming) (EC 6.3.4.4), encoded by XNR_3210.
- AMP + fumarate(2-) ⇌ N(6)-(1,2-dicarboxylatoethyl)-AMP(4-) in the intracellular. N6-(1,2-dicarboxyethyl)AMP AMP-lyase (fumarate-forming) (EC 4.3.2.2), encoded by XNR_5550.
- H(+) + L-aspartate(1-) ⇌ CO(2) + L-alanine zwitterion in the intracellular. L-aspartate 4-carboxy-lyase (L-alanine-forming) (EC 4.1.1.12), encoded by XNR_4167.
- pyruvate + L-glutamate ⇌ 2-oxoglutarate + L-alanine zwitterion in the intracellular. L-Alanine:2-oxoglutarate aminotransferase (EC 2.6.1.2), encoded by XNR_2513 or XNR_4064 or XNR_5051.
- H(+) + 2-oxoglutarate + L-glutamine zwitterion + NADPH ⇌ NADP(+) + 2 L-glutamate in the intracellular. L-Glutamate:NADP+ oxidoreductase (transaminating) (EC 1.4.1.13), encoded by XNR_4853 or XNR_4854 or XNR_1879 or XNR_3256.
- H(+) + NADH(2-) + 2-oxoglutarate + L-glutamine zwitterion ⇌ NAD(+) + 2 L-glutamate in the intracellular. L-glutamate:NAD+ oxidoreductase (transaminating) (EC 1.4.1.14), encoded by XNR_4853 or XNR_4854 or XNR_1879 or XNR_3256.
- H2O + NAD(+) + L-glutamate ⇌ H(+) + NADH(2-) + NH4(+) + 2-oxoglutarate in the intracellular. L-glutamate:NAD+ oxidoreductase (deaminating) (EC 1.4.1.2, 1.4.1.3, 1.4.1.4), encoded by XNR_1879 or XNR_3256 or XNR_4853 or XNR_4854.
- H2O + NADP(+) + L-glutamate ⇌ H(+) + NH4(+) + 2-oxoglutarate + NADPH in the intracellular. L-Glutamate:NADP+ oxidoreductase (deaminating) (EC 1.4.1.13, 1.4.1.2, 1.4.1.3, 1.4.1.4), encoded by XNR_3256 or XNR_1879 or XNR_4853 or XNR_4854.
- oxaloacetate + L-glutamate ⇌ 2-oxoglutarate + L-aspartate(1-) in the intracellular. L-Aspartate:2-oxoglutarate aminotransferase (EC 2.6.1.1), encoded by XNR_2513 or XNR_4064.
- NH4(+) + L-aspartate(1-) ⇌ L-asparagine zwitterion + H2O in the intracellular. L-Asparagine amidohydrolase (EC 3.5.1.1, 3.5.1.38, 3.5.5.4), encoded by XNR_0904.
- H(+) + diphosphate(3-) + AMP + L-asparagine zwitterion ⇌ NH4(+) + ATP + L-aspartate(1-) in the intracellular. L-aspartate:ammonia ligase (AMP-forming) (EC 6.3.1.1, 6.3.5.4), encoded by XNR_0904.
- H2O + dioxygen + L-aspartate(1-) ⇌ NH4(+) + hydrogen peroxide + oxaloacetate in the intracellular. L-Aspartic acid:oxygen oxidoreductase (deaminating) (EC 1.4.3.15, 1.4.3.16, 1.4.3.2), encoded by XNR_3474.
- H2O + L-alanine zwitterion + NAD(+) ⇌ H(+) + NADH(2-) + NH4(+) + pyruvate in the intracellular. L-Alanine:NAD+ oxidoreductase (deaminating) (EC 1.4.1.1), encoded by XNR_5051 or XNR_2513 or XNR_4064.
- 2 H(+) + NADH(2-) + succinate(2-) ⇌ 4-oxobutanoate + H2O + NAD(+) in the intracellular. Succinate-semialdehyde:NAD+ oxidoreductase (EC 1.2.1.16, 1.2.1.24), encoded by XNR_0307 or XNR_1486 or XNR_3817 or XNR_4663.
- 2 H2O + (S)-1-pyrroline-5-carboxylate + NAD(+) ⇌ H(+) + NADH(2-) + L-glutamate in the intracellular. (S)-1-pyrroline-5-carboxylate:NAD+ oxidoreductase (EC 1.5.1.-, 1.5.1.12), encoded by XNR_1311.
- H(+) + L-glutamate ⇌ CO(2) + 4-aminobutanoate in the intracellular. L-glutamate 1-carboxy-lyase (4-aminobutanoate-forming) (EC 4.1.1.15, 4.1.1.19), encoded by XNR_0119 or XNR_4602.
- H(+) + L-glutamine zwitterion + ADP + phosphate ⇌ NH4(+) + ATP + L-glutamate in the intracellular. L-Glutamate:ammonia ligase (ADP-forming) (EC 6.3.1.2), encoded by XNR_4631 or XNR_4658 or XNR_4684 or XNR_5219 or XNR_3855.
- H2O + L-glutamine zwitterion ⇌ NH4(+) + L-glutamate in the intracellular. L-Glutamine amidohydrolase (EC 1.4.1.13, 1.4.7.1, 3.5.1.2, 3.5.1.38, 4.3.3.6, 6.3.5.4, 6.3.5.5), encoded by XNR_3855 or XNR_4631 or XNR_4658 or XNR_4684 or XNR_5219.
- 2 H2O + (S)-1-pyrroline-5-carboxylate + NADP(+) ⇌ H(+) + NADPH + L-glutamate in the intracellular. (S)-1-pyrroline-5-carboxylate:NADP+ oxidoreductase (EC 1.5.1.12), encoded by XNR_1311.
- L-glutamine zwitterion + beta-D-fructofuranose 6-phosphate(2-) ⇌ 2-ammonio-2-deoxy-D-glucopyranose 6-phosphate(1-) + L-glutamate in the intracellular. L-glutamine:D-fructose-6-phosphate isomerase (deaminating) (EC 2.6.1.16), encoded by XNR_3766 or XNR_4184 or XNR_0466 or XNR_1569.
- H2O + ATP + L-glutamine zwitterion + L-aspartate(1-) ⇌ H(+) + diphosphate(3-) + AMP + L-asparagine zwitterion + L-glutamate in the intracellular. L-aspartate:L-glutamine amido-ligase (AMP-forming) (EC 6.3.5.4), encoded by XNR_0904 or XNR_4853 or XNR_4854.
- H(+) + diphosphate(3-) + AMP + (N(omega)-L-arginino)succinate(1-) ⇌ L-citrulline zwitterion + ATP + L-aspartate(1-) in the intracellular. L-Citrulline:L-aspartate ligase (AMP-forming) (EC 6.3.4.5), encoded by XNR_1514.
- pyruvate + L-aspartate(1-) ⇌ L-alanine zwitterion + oxaloacetate in the intracellular. L-alanine:oxaloacetate aminotransferase (EC 2.6.1.12), encoded by XNR_2513 or XNR_4064 or XNR_5051.
- pyruvate + glycine ⇌ L-alanine zwitterion + glyoxylate in the intracellular. L-Alanine:glyoxylate aminotransferase (EC 2.6.1.44), encoded by XNR_2513 or XNR_4064 or XNR_5051.
- 2 H(+) + succinate(2-) + NADPH ⇌ 4-oxobutanoate + H2O + NADP(+) in the intracellular. Succinate-semialdehyde:NADP+ oxidoreductase (EC 1.2.1.16, 1.2.1.79), encoded by XNR_0307 or XNR_1486 or XNR_3817 or XNR_4663.
- L-argininium(1+) + fumarate(2-) ⇌ (N(omega)-L-arginino)succinate(1-) in the intracellular. 2-(Nomega-L-arginino)succinate arginine-lyase (fumarate-forming) (EC 4.3.2.1), encoded by XNR_5276.

Genes: XNR_2842, XNR_5550, XNR_3210, XNR_5367, XNR_5368, XNR_5364, XNR_4167, XNR_0904, XNR_3474, XNR_1514, XNR_5276, XNR_2513, XNR_4064, XNR_5051, XNR_0307, XNR_1486, XNR_3817, XNR_4663, XNR_4853, XNR_4854, XNR_1879, XNR_3256, XNR_0119, XNR_4602, XNR_4631, XNR_4658, XNR_4684, XNR_5219, XNR_3855, XNR_1311, XNR_3766, XNR_4184, XNR_0466, XNR_1569